A KEGG organism pathway
Organism: Janthinobacterium sp. B9-8 (Prokaryotes > Bacteria > Betaproteobacteria > Janthinobacterium)
The steps and any description are KEGG's general ones. This genome's genes are matched to them by orthology.

## Reactions
  O-1-Alk-1-enyl-2-acyl-sn-glycero-3-phosphoethanolamine => 1-(1-Alkenyl)-sn-glycero-3-phosphoethanolamine. O-1-Alk-1-enyl-2-acyl-sn-glycero-3-phosphoethanolamine + H2O <=> 1-(1-Alkenyl)-sn-glycero-3-phosphoethanolamine + Carboxylate (R07379, EC 3.1.1.4). Catalysed by phospholipase A1/A2: VN23_08115.
  O-1-Alk-1-enyl-2-acyl-sn-glycero-3-phosphoethanolamine => 1-Alkenyl-2-acylglycerol. O-1-Alk-1-enyl-2-acyl-sn-glycero-3-phosphoethanolamine + H2O <=> 1-Alkenyl-2-acylglycerol + Ethanolamine phosphate (R07381, EC 3.1.4.3). Catalysed by phospholipase C: VN23_01110, VN23_13595.
  1-Radyl-2-acyl-sn-glycero-3-phosphocholine => 1-Organyl-2-lyso-sn-glycero-3-phosphocholine. 1-Radyl-2-acyl-sn-glycero-3-phosphocholine + H2O <=> 1-Organyl-2-lyso-sn-glycero-3-phosphocholine + Carboxylate (R07387, EC 3.1.1.4). Catalysed by phospholipase A1/A2: VN23_08115.

Name of this pathway: Ether lipid metabolism - Janthinobacterium sp. B9-8
KEGG pathway jab00565
Class: Metabolism > Lipid metabolism
